One subsystem of Clostridium_sp_M62 (aitorres2/Analysis-of-Metabolic-Interactions-in-a-Synthetic-Consortium-Including-Butyrogenic-Gut-Microbes), a genome-scale metabolic model of an organism or community that the file does not name: 15 reactions and 1 gene.

reaction | equation | compartment | EC | gene rule | PMID
NAD+ phosphohydrolase | H2O + NAD → 2 H+ + AMP + Nicotinamide ribonucleotide | cytosol | 3.6.1.23, 3.6.1.9, 3.6.1.19 | contig_36_45934_45368 | -
FAD nucleotidohydrolase | H2O + FAD → 2 H+ + AMP + FMN | cytosol | 3.6.1.23, 3.6.1.9, 3.6.1.19 | contig_36_45934_45368 | -
UDP-glucose glucophosphohydrolase | H2O + UDP-glucose → 2 H+ + UMP + Glucose-1-phosphate | cytosol | 3.6.1.23, 3.6.1.9, 3.6.1.19 | contig_36_45934_45368 | -
GTP diphosphohydrolase (diphosphate-forming) | H2O + GTP → PPi + 2 H+ + GMP | cytosol | 3.6.1.23, 3.6.1.9, 3.6.1.19 | contig_36_45934_45368 | -
3'-phosphoadenylyl-sulfate sulfohydrolase | H2O + 3-phosphoadenylylsulfate → 2 H+ + Adenosine 3-5-bisphosphate + Sulfate | cytosol | 3.6.1.23, 3.6.1.9, 3.6.1.19 | contig_36_45934_45368 | -
Uridine triphosphate pyrophosphohydrolase | H2O + UTP → PPi + 2 H+ + UMP | cytosol | 3.6.1.23, 3.6.1.9, 3.6.1.19 | contig_36_45934_45368 | -
Inosine 5'-triphosphate pyrophosphohydrolase | H2O + ITP → PPi + 2 H+ + IMP | cytosol | 3.6.1.23, 3.6.1.9, 3.6.1.19 | contig_36_45934_45368 | -
2'-Deoxyguanosine 5'-triphosphate diphosphohydrolase | H2O + dGTP → PPi + 2 H+ + dGMP | cytosol | 3.6.1.23, 3.6.1.9, 3.6.1.19 | contig_36_45934_45368 | -
dUTP nucleotidohydrolase | H2O + dUTP → PPi + 2 H+ + dUMP | cytosol | 3.6.1.23, 3.6.1.9, 3.6.1.19 | contig_36_45934_45368 | -
XTP pyrophosphohydrolase | H2O + XTP → PPi + 2 H+ + XMP | cytosol | 3.6.1.23, 3.6.1.9, 3.6.1.19 | contig_36_45934_45368 | -
Deamino-NAD+ nucleotidohydrolase | H2O + Deamido-NAD → 2 H+ + AMP + Nicotinate ribonucleotide | cytosol | 3.6.1.23, 3.6.1.9, 3.6.1.19 | contig_36_45934_45368 | -
Dephospho-CoA nucleotidohydrolase | H2O + Dephospho-CoA → 2 H+ + AMP + Phosphopantetheine | cytosol | 3.6.1.23, 3.6.1.9, 3.6.1.19 | contig_36_45934_45368 | -
2'-Deoxyinosine-5'-triphosphate pyrophosphohydrolase | H2O + dITP → PPi + 2 H+ + dIMP | cytosol | 3.6.1.23, 3.6.1.9, 3.6.1.19 | contig_36_45934_45368 | -
Dinucleotide nucleotidohydrolase | H2O + Dinucleotide → 2 Mononucleotide | cytosol | 3.6.1.23, 3.6.1.9, 3.6.1.19 | contig_36_45934_45368 | -
inosine triphosphate pyrophosphatase | H2O + 6-Thioinosine-5'-triphosphate → PPi + H+ + 6-Thioinosine 5'-monophosphate | cytosol | 3.6.1.23, 3.6.1.9, 3.6.1.19 | contig_36_45934_45368 | -

Subsystem: pyrimidine deoxyribonucleotides dephosphorylation